Vitamin B6 metabolism in Streptococcus agalactiae FSL S3 034
Subsystem of AGORA2 Streptococcus agalactiae FSL S3 034, a genome-scale metabolic model of Streptococcus agalactiae FSL S3 034, version 2.01. It holds 8 reactions and 8 genes.

1. Erythrose 4-phosphate dehydrogenase (E4PD), EC 1.2.1.72
   D-Erythrose 4-phosphate + H2O + NAD+ <=> 4-Phospho-D-erythronate + 2 H+ + NADH  (cytosol)
   Genes: 1154779.3.2011.peg

2. Erythronate 4-phosphate (4per) dehydrogenase (PERD), EC 1.1.1.290
   4-Phospho-D-erythronate + NAD+ <=> H+ + NADH + 2-Oxo-3-hydroxy-4-phosphobutanoate  (cytosol)
   Genes: 1154779.3.900_4.peg

3. O-Phospho-4-hydroxy-L-threonine:2-oxoglutarate aminotransferase (OHPBAT), EC 2.6.1.52
   L-glutamate + 2-Oxo-3-hydroxy-4-phosphobutanoate <=> 2-Oxoglutarate + O-Phospho-4-hydroxy-L-threonine  (cytosol)
   Genes: 1154779.3.898.peg

4. 4-Hydroxy-L-threonine synthase (4HTHRS), EC 4.2.3.1
   H2O + O-Phospho-4-hydroxy-L-threonine => 4-Hydroxy-L-threonine + phosphate  (cytosol)
   Genes: WP_001029131.1 or SAG0019_RS0105035

5. Pyridoxine biosynthesis glutamine amidotransferase (PLPS), EC 2.4.2.-
   Glyceraldehyde 3-phosphate + L-glutamine + D-ribulose 5-phosphate(2-) => L-glutamate + 3 H2O + H+ + phosphate + Pyridoxal 5-phosphate  (cytosol)

6. Pyridoxamine Kinase (PYDAMK), EC 2.7.1.35
   ATP + Pyridoxamine => ADP + H+ + Pyridoxamine 5-phosphate  (cytosol)
   Genes: WP_001220331.1 or SAG0019_RS0109045

7. Pyridoxal Kinase (PYDXK), EC 2.7.1.35
   ATP + Pyridoxal => ADP + H+ + Pyridoxal 5-phosphate  (cytosol)
   Genes: 1154779.3.1084_12.peg

8. Pyridoxine Kinase (PYDXNK), EC 2.7.1.35
   ATP + Pyridoxine => ADP + H+ + Pyridoxine 5-phosphate  (cytosol)
   Genes: SAG0019_RS0109045 or WP_001220331.1